One subsystem of Bl_obeum_A2162 (cumbof/muODE), a genome-scale metabolic model of an organism or community that the file does not name: 8 reactions and 1 gene.

1. ATP:NAD+ 2'-phosphotransferase, EC 2.7.1.23
   ATP + NAD -> H+ + ADP + NADP  (cytosol)
   Genes: NZ_DS483516_1_2

2. NADPH:NAD+ oxidoreductase (B-specific), EC 7.1.1.1
   NAD + NADPH <-> NADP + NADH  (cytosol)

3. NAD(P) transhydrogenase (periplasm), EC 7.1.1.1
   NADP [cytosol] + NADH [cytosol] + 2 H+ [extracellular space] -> 2 H+ [cytosol] + NAD [cytosol] + NADPH [cytosol]

4. NAD kinase (GTP), EC 2.7.1.23
   NAD + GTP -> H+ + NADP + GDP  (cytosol)
   Genes: NZ_DS483516_1_2

5. NAD kinase (dATP), EC 2.7.1.23
   NAD + dATP -> H+ + NADP + dADP  (cytosol)
   Genes: NZ_DS483516_1_2

6. NAD kinase (dGTP), EC 2.7.1.23
   NAD + dGTP -> H+ + NADP + dGDP  (cytosol)
   Genes: NZ_DS483516_1_2

7. NAD kinase (dCTP), EC 2.7.1.23
   NAD + dCTP -> H+ + NADP + dCDP  (cytosol)
   Genes: NZ_DS483516_1_2

8. NAD kinase (dTTP), EC 2.7.1.23
   NAD + TTP -> H+ + NADP + dTDP  (cytosol)
   Genes: NZ_DS483516_1_2

Subsystem: NAD phosphorylation and transhydrogenation